One subsystem of Eubacterium rectale ERR1022318 (petemeng/metagenomics-best-practices), a genome-scale metabolic model of an organism or community that the file does not name: 3 reactions and 3 genes.
The model file names no subsystems; reactions are grouped by the subsystem or pathway that their identifiers have in BiGG, VMH, KEGG or MetaCyc, so a group may be only a fragment of its pathway.

1. Raffinose galactohydrolase, EC 3.2.1.22
   Water + Raffinose -> D-Galactose + Sucrose  (cytosol)
   Genes: ERR1022318.contigs.RAST.CDS.2065
   MetaNetX MNXR32322

2. Galactokinase, EC 2.7.1.6
   ATP + D-Galactose -> ADP + D-galactopyranose 1-phosphate + proton  (cytosol)
   Genes: ERR1022318.contigs.RAST.CDS.2747
   MetaNetX MNXR32659

3. Galactose-1-Phosphate Uridylyltransferase, EC 2.7.7.10, 2.7.7.64
   D-galactopyranose 1-phosphate + proton + UTP <-> Diphosphate + UDP-D-galactose(2-)  (cytosol)
   Genes: ERR1022318.contigs.RAST.CDS.2746
   Rhea 14212; KEGG R00502; MetaNetX MNXR100014

Subsystem: Galactose metabolism